De Novo Triacylglycerol Biosynthesis TG(20:3(5Z,8Z,11Z)/14:0/20:5(5Z,8Z,11Z,14Z,17Z)) (SMP0023006, PW023881)

Organism: Homo sapiens
Category: Metabolite Pathway / Metabolic

Summary
A triglyceride (TG, triacylglycerol, TAG, or triacylglyceride) is an ester derived from glycerol and three fatty acids. Triglycerides are the main constituents of body fat in humans and other animals, as well as vegetable fat. They are also present in the blood to enable the bidirectional transference of adipose fat and blood glucose from the liver, and are a major component of human skin oils. (Wikipedia) De novo biosynthesis of triglycerides is also known as the phosphatidic acid pathway, and it is mainly associated with the liver and adipose tissue. All membrane-localized enzymes are coloured dark green in the image. First, dihydroxyacetone phosphate (or glycerone phosphate) from glycolysis is used by the cytosolic enzyme glycerol-3-phosphate dehydrogenase [NAD(+)] to synthesize sn-glycerol 3-phosphate. Second, the mitochondrial outer membrane enzyme glycerol-3-phosphate acyltransferase esterifies an acyl-group to the sn-1 position of sn-glycerol 3-phosphate to form 1-acyl-sn-glycerol 3-phosphate (lysophosphatidic acid or LPA). The next three steps are localized to the endoplasmic reticulum membrane. The enzyme 1-acyl-sn-glycerol-3-phosphate acyltransferase converts LPA into phosphatidic acid (1,2-diacyl-sn-glycerol 3-phosphate) by esterifying an acyl-group to the sn-2 position of the glycerol backbone. Next, magnesium-dependent phosphatidate phosphatase catalyzes the conversion of phosphatidic acid into diacylglycerol. Last, the enzyme diacylglycerol O-acyltransferase synthesizes triacylglycerol from diacylglycerol and a fatty acyl-CoA.

Reactions and transport
1. NADH + Dihydroxyacetone phosphate + Hydrogen Ion => NAD + Glycerol 3-phosphate; enzyme: Glycerol-3-phosphate dehydrogenase [NAD(+)], cytoplasmic (GPD1)
2. Meadoyl-CoA + Glycerol 3-phosphate => Coenzyme A + LPA(20:3(5Z,8Z,11Z)/0:0); enzyme: Glycerol-3-phosphate acyltransferase 1, mitochondrial (GPAM)
3. Tetradecanoyl-CoA + LPA(20:3(5Z,8Z,11Z)/0:0) => Coenzyme A + PA(20:3(5Z,8Z,11Z)/14:0); enzyme: 1-acyl-sn-glycerol-3-phosphate acyltransferase alpha (AGPAT1)
4. Water + PA(20:3(5Z,8Z,11Z)/14:0) => DG(20:3(5Z,8Z,11Z)/14:0/0:0) + Phosphate; enzyme: Phosphatidate phosphatase LPIN1 (LPIN1)
5. Eicosapentaenoyl-CoA + DG(20:3(5Z,8Z,11Z)/14:0/0:0) => Coenzyme A + TG(20:3(5Z,8Z,11Z)/14:0/20:5(5Z,8Z,11Z,14Z,17Z)); enzyme: Diacylglycerol O-acyltransferase 1 (DGAT1)

Linked pathways
Glycolysis via Dihydroxyacetone phosphate

Proteins
Glycerol-3-phosphate acyltransferase 1, mitochondrial (GPAM, Q9HCL2); Glycerol-3-phosphate dehydrogenase [NAD(+)], cytoplasmic (GPD1, P21695); 1-acyl-sn-glycerol-3-phosphate acyltransferase alpha (AGPAT1, Q99943); Diacylglycerol O-acyltransferase 1 (DGAT1, O75907); Phosphatidate phosphatase LPIN1 (LPIN1, Q14693)

Metabolites
Coenzyme A; DG(20:3(5Z,8Z,11Z)/14:0/0:0); Dihydroxyacetone phosphate; Eicosapentaenoyl-CoA; Glycerol 3-phosphate; Hydrogen Ion; LPA(20:3(5Z,8Z,11Z)/0:0); Meadoyl-CoA; NAD; NADH; PA(20:3(5Z,8Z,11Z)/14:0); Phosphate; TG(20:3(5Z,8Z,11Z)/14:0/20:5(5Z,8Z,11Z,14Z,17Z)); Tetradecanoyl-CoA; Water

References
PMID 18238778, PMID 21873652, PMID 16214399, PMID 8944226, PMID 24549054, PMID 7772607, PMID 14702039, PMID 17974005